Cardiolipin Biosynthesis CL(16:1(9Z)/18:1(9Z)/14:0/18:1(9Z)) (SMP0669318)

Organism: Escherichia coli (strain ATCC 8739 / DSM 1576 / Crooks)
Category: Metabolite Pathway / Metabolic
Propagated by homology from SMP0641493

Summary
Phospholipids are membrane components in E. coli. The major phospholipids of E. coli are phosphatidylethanolamine, phosphatidylglycerol, and cardiolipin. All phospholipids contain sn-glycerol-3-phosphate esterified with fatty acids at the sn-1 and sn-2 positions. The reaction starts from a glycerone phosphate (dihydroxyacetone phosphate) produced in glycolysis. The glycerone phosphate is transformed into an sn-glycerol 3-phosphate (glycerol 3 phosphate) by NADPH-driven glycerol-3-phosphate dehydrogenase. sn-Glycerol 3-phosphate is transformed to a 1-acyl-sn-glycerol 3-phosphate (lysophosphatidic acid). This can be achieved by an sn-glycerol-3-phosphate acyltransferase that interacts either with a long-chain acyl-CoA or with an acyl-[acp]. The 1-acyl-sn-glycerol 3-phosphate is transformed into a 1,2-diacyl-sn-glycerol 3-phosphate (phosphatidic acid) through a 1-acylglycerol-3-phosphate O-acyltransferase. This compound is then converted into a CPD-diacylglycerol through a CTP phosphatidate cytididyltransferase. CPD-diacylglycerol can be transformed either into an L-1-phosphatidylserine or an L-1-phosphatidylglycerol-phosphate through a phosphatidylserine synthase or a phosphatidylglycerophosphate synthase, respectively. The L-1-phosphatidylserine transforms into L-1-phosphatidylethanolamine through a phosphatidylserine decarboxylase. On the other hand, L-1-phosphatidylglycerol-phosphate gets transformed into an L-1-phosphatidyl-glycerol through a phosphatidylglycerophosphatase. These 2 products combine to produce a cardiolipin and an ethanolamine. The L-1 phosphatidyl-glycerol can also interact with cardiolipin synthase resulting in a glycerol and a cardiolipin.

References
PMID 8041620, PMID 9278503, PMID 16738553, PMID 10074094, PMID 6251087, PMID 6997313, PMID 1557036, PMID 2995358